Tyrosine metabolism in Saccharomyces cerevisiae S288C
Subsystem of cerevisiaeMod3accoa (notblank/Sacaromises-B-and-C), a genome-scale metabolic model of Saccharomyces cerevisiae S288C. It holds 6 reactions and 2 genes.
The model file names no subsystems; reactions are grouped by the subsystem or pathway that their identifiers have in BiGG, VMH, KEGG or MetaCyc, so a group may be only a fragment of its pathway.

reaction | equation | compartment | EC | gene rule | PMID
4 Hydroxyphenylpyruvateoxygen oxidoreductase | 3-(4-Hydroxyphenyl)pyruvate + O2 => CO2 + Homogentisate | cytosol | 1.13.11.27 | - | -
Homogentisateoxygen 1 2 oxidoreductase  decyclizing | Homogentisate + O2 => 4 Maleylacetoacetate + H+ | cytosol | 1.13.11.5 | - | -
Maleylacetoacetate isomerase | 4 Maleylacetoacetate => 4 Fumarylacetoacetate | cytosol | 5.2.1.2 | - | -
Fumarylacetoacetase | 4 Fumarylacetoacetate + H2O => Acetoacetate + Fumarate + H+ | cytosol | 3.7.1.2 | - | -
Formaldehyde dehydrogenase | Formaldehyde + Reduced glutathione + NAD+ <=> S-Formylglutathione + H+ + NADH | cytosol | 1.1.1.284, 1.2.1.1 | SFA1 [YDL168W] | -
Tyrosine transaminase  irreversible  mitochondrial | 3-(4-Hydroxyphenyl)pyruvate + L-Glutamate => 2-Oxoglutarate + L-Tyrosine | mitochondria | 2.6.1.1, 2.6.1.5, 2.6.1.57 | AAT1 [YKL106W] | -

Genes: SFA1, AAT1